997890.6 (emmamglass/ProbioticsAndWomensHealth): Pyruvate metabolism
Organism: Bacteroides uniformis CL03T12C37
13 reactions and 22 genes.
The model file names no subsystems; reactions are grouped by the subsystem or pathway that their identifiers have in BiGG, VMH, KEGG or MetaCyc, so a group may be only a fragment of its pathway.
The model names genes by KEGG entries, such as bcel:BcellWH2_00530. These are probably homologs, not this organism's own genes.

1. Glyoxalase Ii, EC 3.1.2.6
   (R)-S-Lactoylglutathione + H2O ⇌ D-Lactate + GSH + H+  (cytosol)
   Genes: bcel:BcellWH2_00530 or bun:Bun01g_24310 or bun:Bun01g_23860 or paej:H70737_11670 or blr:BRLA_c041140 or pfac:PFJ30894_00361 or pbt:ING2E5B_0911 or tur:AT726_10585

2. (R)-S-Lactoylglutathione methylglyoxal-lyase (isomerizing), EC 4.4.1.5
   (R)-S-Lactoylglutathione ⇌ 2-Oxopropanal + GSH  (cytosol)
   Genes: bun:Bun01g_19980 or haxi:HAALTHF_01000n or bun:Bun01g_31860

3. D-Lactate Dehydrogenase, EC 1.1.1.28
   NAD + D-Lactate ⇌ NADH + Pyruvate + H+  (cytosol)
   Genes: bun:Bun01g_31820

4. Ppdk, EC 2.7.9.1
   ATP + Phosphate + Pyruvate → PPi + AMP + Phosphoenolpyruvate + 2 H+  (cytosol)
   Genes: bun:Bun01g_24770

5. NTP:pyruvate O2-phosphotransferase, EC 2.7.1.40
   NTP + Pyruvate ⇌ NDP + Phosphoenolpyruvate + H+  (cytosol)
   Genes: bun:Bun01g_05600

6. ATP:pyruvate, water phosphotransferase, EC 2.7.9.2
   H2O + ATP + Pyruvate → Phosphate + AMP + Phosphoenolpyruvate + 3 H+  (cytosol)
   Genes: tmt:Tmath_0195

7. Pyruvate Formate Lyase, EC 2.3.1.54
   CoA + Pyruvate ⇌ Acetyl-CoA + Formate  (cytosol)
   Genes: bun:Bun01g_32440

8. Acetyl-CoA hydrolase, EC 3.1.2.1
   H2O + Acetyl-CoA → CoA + Acetate + H+  (cytosol)
   Genes: aex:Astex_0115

9. ATP:acetate adenylyltransferase, EC 6.2.1.1
   ATP + Acetate → Acetyl adenylate + PPi  (cytosol)
   Genes: bun:Bun01g_03060 or rch:RUM_09930

10. Acetyl Adenylate:Coa Acetyltransferase, EC 6.2.1.1
   CoA + Acetyl adenylate ⇌ AMP + Acetyl-CoA + H+  (cytosol)
   Genes: bun:Bun01g_03060 or rch:RUM_09930

11. 'malic' enzyme, EC 1.1.1.38, 1.1.1.39
   NAD + L-Malate ⇌ NADH + CO2 + Pyruvate  (cytosol)
   Genes: cyi:CBM981_0512

12. Malate Dehydrogenase (Oxaloacetate Decarboxylating) (Nadp+), EC 1.1.1.40
   NADP + L-Malate ⇌ NADPH + CO2 + Pyruvate  (cytosol)
   Genes: bun:Bun01g_36800

13. Oxaloacetate Carboxy-Lyase (Pyruvate-Forming), EC 1.1.1.38, 1.1.1.40, 4.1.1.112
   Oxaloacetate + H+ → CO2 + Pyruvate  (cytosol)
   Genes: bun:Bun01g_18970

Genes: bcel:BcellWH2_00530, bun:Bun01g_24310, bun:Bun01g_23860, paej:H70737_11670, blr:BRLA_c041140, pfac:PFJ30894_00361, pbt:ING2E5B_0911, tur:AT726_10585, bun:Bun01g_19980, haxi:HAALTHF_01000n, bun:Bun01g_31860, bun:Bun01g_24770, bun:Bun01g_31820, tmt:Tmath_0195, bun:Bun01g_05600, aex:Astex_0115, bun:Bun01g_32440, cyi:CBM981_0512, bun:Bun01g_18970, bun:Bun01g_03060, rch:RUM_09930, bun:Bun01g_36800